glycolysis II (from fructose 6-phosphate) in an organism or community that the file does not name
Subsystem of L_acidophilus_NCFM (cumbof/muODE), a genome-scale metabolic model of an organism or community that the file does not name. It holds 36 reactions and 8 genes.

reaction | equation | compartment | EC | gene rule | PMID
rxn00459_c0: 2-phospho-D-glycerate hydro-lyase (phosphoenolpyruvate-forming) | 2-Phospho-D-glycerate ⇌ H2O + Phosphoenolpyruvate | cytosol | 4.2.1.11 | NC_006814_3_849 | -
rxn00148_c0: ATP:pyruvate 2-O-phosphotransferase | H+ + ADP + Phosphoenolpyruvate → Pyruvate + ATP | cytosol | 2.7.1.40 | NC_006814_3_911 | -
rxn00304_c0: GTP:pyruvate 2-O-phosphotransferase | H+ + Phosphoenolpyruvate + GDP → Pyruvate + GTP | cytosol | 2.7.1.40 | NC_006814_3_911 | -
rxn00411_c0: CTP:pyruvate 2-O-phosphotransferase | H+ + Phosphoenolpyruvate + CDP → Pyruvate + CTP | cytosol | 2.7.1.40 | NC_006814_3_911 | -
rxn00554_c0: CTP:D-fructose-6-phosphate 1-phosphotransferase | CTP + D-fructose-6-phosphate → H+ + CDP + D-fructose-1,6-bisphosphate | cytosol | 2.7.1.11 | NC_006814_3_910 | -
rxn00786_c0: D-fructose-1,6-bisphosphate D-glyceraldehyde-3-phosphate-lyase (glycerone-phosphate-forming) | D-fructose-1,6-bisphosphate ⇌ Glycerone-phosphate + Glyceraldehyde3-phosphate | cytosol | 4.1.2.13 | NC_006814_3_1515 | -
rxn00747_c0: D-glyceraldehyde-3-phosphate aldose-ketose-isomerase | Glyceraldehyde3-phosphate ⇌ Glycerone-phosphate | cytosol | 5.3.1.1 | NC_006814_3_668 | -
rxn01334_c0: Sedoheptulose 1,7-bisphosphate D-glyceraldehyde-3-phosphate-lyase | Sedoheptulose 1,7-bisphosphate ⇌ Glycerone-phosphate + D-Erythrose4-phosphate | cytosol | 4.1.2.13 | NC_006814_3_1515 | -
rxn01870_c0: D-Fructose 1-phosphate D-glyceraldehyde-3-phosphate-lyase | D-fructose-1-phosphate ⇌ Glycerone-phosphate + D-Glyceraldehyde | cytosol | 4.1.2.13 | NC_006814_3_1515 | -
rxn15116_c0: beta-D-fructose-1,6-bisphosphate D-glyceraldehyde-3-phosphate-lyase (glycerone-phosphate-forming) | 1,6-di-O-phosphonato-beta-D-fructofuranose ⇌ Glycerone-phosphate + Glyceraldehyde3-phosphate | cytosol | 4.1.2.13 | NC_006814_3_1515 | -
rxn00781_c0: D-Glyceraldehyde-3-phosphate:NAD+ oxidoreductase(phosphorylating) | Phosphate + NAD + Glyceraldehyde3-phosphate ⇌ H+ + NADH + 1,3-Bisphospho-D-glycerate | cytosol | 1.2.1.12 | NC_006814_3_666 | -
rxn01100_c0: ATP:3-phospho-D-glycerate 1-phosphotransferase | ATP + 3-Phosphoglycerate ⇌ ADP + 1,3-Bisphospho-D-glycerate | cytosol | 2.7.2.3 | NC_006814_3_667 | -
rxn01216_c0: 3-phospho-D-glycerate 1,2-phosphomutase | H+ + 1,3-Bisphospho-D-glycerate → DPG | cytosol | 5.4.2.11 | NC_006814_3_172 | -
rxn01104_c0: 2,3-bisphospho-D-glycerate 2-phosphohydrolase | H2O + DPG → Phosphate + 2 H+ + 3-Phosphoglycerate | cytosol | 5.4.2.11 | NC_006814_3_172 | -
rxn01106_c0: 2-Phospho-D-glycerate 2,3-phosphomutase | 2-Phospho-D-glycerate ⇌ 3-Phosphoglycerate | cytosol | 5.4.2.11 | NC_006814_3_172 | -
rxn01346_c0: CTP:Sedoheptulose 7-phosphate 1-phosphotransferase | CTP + Sedoheptulose7-phosphate → H+ + CDP + Sedoheptulose 1,7-bisphosphate | cytosol | 2.7.1.11 | NC_006814_3_910 | -
rxn02315_c0: CTP:D-Tagatose 6-phosphate 1-phosphotransferase | CTP + D-Tagatose 6-phosphate → H+ + CDP + D-Tagatose 1,6-biphosphate | cytosol | 2.7.1.11 | NC_006814_3_910 | -
rxn15063_c0: CTP:D-fructose-6-phosphate 1-phosphotransferase | CTP + 6-O-phosphonato-beta-D-fructofuranose → H+ + CDP + 1,6-di-O-phosphonato-beta-D-fructofuranose | cytosol | 2.7.1.11 | NC_006814_3_910 | -
rxn00460_c0: UTP:pyruvate 2-O-phosphotransferase | H+ + UDP + Phosphoenolpyruvate → Pyruvate + UTP | cytosol | 2.7.1.40 | NC_006814_3_911 | -
rxn00556_c0: UTP:D-fructose-6-phosphate 1-phosphotransferase | UTP + D-fructose-6-phosphate → H+ + UDP + D-fructose-1,6-bisphosphate | cytosol | 2.7.1.11 | NC_006814_3_910 | -
rxn01347_c0: UTP:Sedoheptulose 7-phosphate 1-phosphotransferase | UTP + Sedoheptulose7-phosphate → H+ + UDP + Sedoheptulose 1,7-bisphosphate | cytosol | 2.7.1.11 | NC_006814_3_910 | -
rxn02316_c0: UTP:D-Tagatose 6-phosphate 1-phosphotransferase | UTP + D-Tagatose 6-phosphate → H+ + UDP + D-Tagatose 1,6-biphosphate | cytosol | 2.7.1.11 | NC_006814_3_910 | -
rxn15065_c0: UTP:D-fructose-6-phosphate 1-phosphotransferase | UTP + 6-O-phosphonato-beta-D-fructofuranose → H+ + UDP + 1,6-di-O-phosphonato-beta-D-fructofuranose | cytosol | 2.7.1.11 | NC_006814_3_910 | -
rxn00517_c0: ITP:pyruvate 2-O-phosphotransferase | H+ + Phosphoenolpyruvate + IDP → Pyruvate + ITP | cytosol | 2.7.1.40 | NC_006814_3_911 | -
rxn00557_c0: ITP:D-fructose-6-phosphate 1-phosphotransferase | ITP + D-fructose-6-phosphate → H+ + IDP + D-fructose-1,6-bisphosphate | cytosol | 2.7.1.11 | NC_006814_3_910 | -
rxn01348_c0: ITP:Sedoheptulose 7-phosphate 1-phosphotransferase | ITP + Sedoheptulose7-phosphate → H+ + IDP + Sedoheptulose 1,7-bisphosphate | cytosol | 2.7.1.11 | NC_006814_3_910 | -
rxn02317_c0: ITP:D-Tagatose 6-phosphate 1-phosphotransferase | ITP + D-Tagatose 6-phosphate → H+ + IDP + D-Tagatose 1,6-biphosphate | cytosol | 2.7.1.11 | NC_006814_3_910 | -
rxn15066_c0: ITP:D-fructose-6-phosphate 1-phosphotransferase | ITP + 6-O-phosphonato-beta-D-fructofuranose → H+ + IDP + 1,6-di-O-phosphonato-beta-D-fructofuranose | cytosol | 2.7.1.11 | NC_006814_3_910 | -
rxn00840_c0: dATP:pyruvate 2-O-phosphotransferase | H+ + Phosphoenolpyruvate + dADP → Pyruvate + dATP | cytosol | 2.7.1.40 | NC_006814_3_911 | -
rxn01354_c0: dGTP:pyruvate 2-O-phosphotransferase | H+ + Phosphoenolpyruvate + dGDP → Pyruvate + dGTP | cytosol | 2.7.1.40 | NC_006814_3_911 | -
rxn01667_c0: NTP:pyruvate O2-phosphotransferase | H+ + Phosphoenolpyruvate + NDP → Pyruvate + NTP | cytosol | 2.7.1.40 | NC_006814_3_911 | -
rxn00545_c0: ATP:D-fructose-6-phosphate 1-phosphotransferase | ATP + D-fructose-6-phosphate → H+ + ADP + D-fructose-1,6-bisphosphate | cytosol | 2.7.1.11 | NC_006814_3_910 | -
rxn01343_c0: ATP:Sedoheptulose 7-phosphate 1-phosphotransferase | ATP + Sedoheptulose7-phosphate → H+ + ADP + Sedoheptulose 1,7-bisphosphate | cytosol | 2.7.1.11 | NC_006814_3_910 | -
rxn02314_c0: ATP:D-tagatose-6-phosphate 1-phosphotransferase | ATP + D-Tagatose 6-phosphate → H+ + ADP + D-Tagatose 1,6-biphosphate | cytosol | 2.7.1.11 | NC_006814_3_910 | -
rxn02936_c0: 3-Phospho-D-erythronate hydro-lyase | 3-Phospho-D-erythronate ⇌ H2O + Phosphoenol-4-deoxy-3-tetrulosonate | cytosol | 4.2.1.11 | NC_006814_3_849 | -
rxn15493_c0: ATP:D-fructose-6-phosphate 1-phosphotransferase | ATP + 6-O-phosphonato-beta-D-fructofuranose → H+ + ADP + 1,6-di-O-phosphonato-beta-D-fructofuranose | cytosol | 2.7.1.11 | NC_006814_3_910 | -